One subsystem of SRR9205753.asm1 (Gibbons-Lab/2021_microbiome_course_data), a genome-scale metabolic model of an organism or community that the file does not name: 9 reactions and 14 genes.
The model file names no subsystems; reactions are grouped by the subsystem or pathway that their identifiers have in BiGG, VMH, KEGG or MetaCyc, so a group may be only a fragment of its pathway.

1. Alanine racemase, EC 5.1.1.1
   L-Alanine <-> D-Alanine  (cytosol)
   Genes: k141_105_54 or k141_44_38
   Rhea 20249, 20250; KEGG R00401; MetaNetX MNXR95693

2. L-alanine transaminase, EC 2.6.1.2
   2-Oxoglutarate + L-Alanine <-> L-Glutamate + Pyruvate  (cytosol)
   Genes: k141_124_365 or k141_47_155 or k141_92_6
   Rhea 19453, 19454; KEGG R00258; MetaNetX MNXR95698

3. Aspartate transaminase, EC 2.6.1.1
   2-Oxoglutarate + L-Aspartate <-> L-Glutamate + Oxaloacetate  (cytosol)
   Genes: k141_124_365 or k141_133_15 or k141_47_155 or k141_92_6
   Rhea 21824, 21825; KEGG R00355; MetaNetX MNXR96079

4. L-asparaginase, EC 3.5.1.1, 3.5.1.38, 3.5.5.4
   L-Asparagine + H2O -> L-Aspartate + Ammonium  (periplasm)
   Genes: k141_63_377 or k141_81_80
   Rhea 21016, 21017; KEGG R00485; MetaNetX MNXR96056

5. L-asparaginase, EC 3.5.1.1, 3.5.1.38, 3.5.5.4
   L-Asparagine + H2O -> L-Aspartate + Ammonium  (cytosol)
   Genes: k141_102_5 or k141_43_78 or k141_63_377 or k141_81_80
   Rhea 21016, 21017; KEGG R00485; MetaNetX MNXR96056

6. Asparagine synthase (glutamine-hydrolysing), EC 6.3.5.4
   L-Aspartate + ATP + L-Glutamine + H2O -> AMP + L-Asparagine + L-Glutamate + H+ + Diphosphate  (cytosol)
   Genes: k141_43_78 or k141_81_108
   Rhea 12228, 12229; KEGG R00578; MetaNetX MNXR96059

7. Asparagine synthetase, EC 6.3.1.1, 6.3.5.4
   L-Aspartate + ATP + Ammonium -> AMP + L-Asparagine + H+ + Diphosphate  (cytosol)
   Genes: k141_102_196 or k141_63_377 or k141_81_108
   Rhea 11372, 11373; KEGG R00483; MetaNetX MNXR96060

8. L-aspartate oxidase, EC 1.4.3.16, 1.4.3.2
   L-Aspartate + H2O + O2 -> Hydrogen peroxide + Ammonium + Oxaloacetate  (cytosol)
   Genes: k141_121_200
   Rhea 19025, 19026; KEGG R00357; MetaNetX MNXR96088

9. L-aspartase, EC 4.3.1.1
   L-Aspartate -> Fumarate + Ammonium  (cytosol)
   Genes: k141_63_379
   Rhea 16601, 16602; KEGG R00490; MetaNetX MNXR96099

Subsystem: Alanine and Aspartate Metabolism